A KEGG organism pathway
Organism: Francisella tularensis subsp. tularensis WY96-3418 (Prokaryotes > Bacteria > other Gammaproteobacteria > Francisella)
Derived from the reference map by orthology, which does not show that the pathway is active here.

Reaction sequence 1:
Step 1: D-Fructose 6-phosphate => D-Glucosamine 6-phosphate. L-Glutamine + D-Fructose 6-phosphate <=> L-Glutamate + D-Glucosamine 6-phosphate (R00768, EC 2.6.1.16). Catalysed by glutamine---fructose-6-phosphate transaminase (isomerizing): glmS (FTW_1686), FTW_1130.
Step 2: D-Glucosamine 6-phosphate <=> alpha-D-Glucosamine 1-phosphate. alpha-D-Glucosamine 1-phosphate <=> D-Glucosamine 6-phosphate (R02060, EC 5.4.2.10). Catalysed by phosphoglucosamine mutase: mrsA (FTW_0155).
Step 3: alpha-D-Glucosamine 1-phosphate => N-Acetyl-alpha-D-glucosamine 1-phosphate. Acetyl-CoA + alpha-D-Glucosamine 1-phosphate <=> CoA + N-Acetyl-alpha-D-glucosamine 1-phosphate (R05332, EC 2.3.1.157). Catalysed by bifunctional UDP-N-acetylglucosamine pyrophosphorylase / glucosamine-1-phosphate N-acetyltransferase: glmU (FTW_1687).
Step 4: N-Acetyl-alpha-D-glucosamine 1-phosphate => UDP-N-acetyl-alpha-D-glucosamine. UTP + N-Acetyl-alpha-D-glucosamine 1-phosphate <=> Diphosphate + UDP-N-acetyl-alpha-D-glucosamine (R00416, EC 2.7.7.23). Catalysed by bifunctional UDP-N-acetylglucosamine pyrophosphorylase / glucosamine-1-phosphate N-acetyltransferase: glmU.
Step 5: UDP-N-acetyl-alpha-D-glucosamine => UDP-N-acetyl-3-(1-carboxyvinyl)-D-glucosamine. Phosphoenolpyruvate + UDP-N-acetyl-alpha-D-glucosamine <=> UDP-N-acetyl-3-(1-carboxyvinyl)-D-glucosamine + Orthophosphate (R00660, EC 2.5.1.7). Catalysed by UDP-N-acetylglucosamine 1-carboxyvinyltransferase: murA (FTW_0741).
Step 6: UDP-N-acetyl-3-(1-carboxyvinyl)-D-glucosamine => UDP-N-acetylmuramate. UDP-N-acetylmuramate + NAD+ <=> UDP-N-acetyl-3-(1-carboxyvinyl)-D-glucosamine + NADH + H+ (R03191, EC 1.3.1.98). Catalysed by UDP-N-acetylmuramate dehydrogenase: murB (FTW_0742). Alternatively: UDP-N-acetylmuramate + NADP+ <=> UDP-N-acetyl-3-(1-carboxyvinyl)-D-glucosamine + NADPH + H+ (R03192, EC 1.3.1.98). Catalysed by UDP-N-acetylmuramate dehydrogenase: murB.

Reaction sequence 2:
Step 1: alpha-D-Glucose => alpha-D-Glucose 6-phosphate. ATP + alpha-D-Glucose <=> ADP + alpha-D-Glucose 6-phosphate (R01786, EC 2.7.1.2). Catalysed by glucokinase: glk (FTW_0752); glucokinase: FTW_0827, FTW_2105.
Step 2: alpha-D-Glucose 6-phosphate <=> D-Glucose 1-phosphate. D-Glucose 1-phosphate <=> alpha-D-Glucose 6-phosphate (R00959, EC 5.4.2.2). Catalysed by phosphoglucomutase: FTW_1659.
Step 3: D-Glucose 1-phosphate <=> UDP-glucose. UTP + D-Glucose 1-phosphate <=> Diphosphate + UDP-glucose (R00289, EC 2.7.7.9). Catalysed by UTP--glucose-1-phosphate uridylyltransferase: galU (FTW_0667).

Reaction sequence 3:
Step 1: D-Fructose 6-phosphate <=> D-Mannose 6-phosphate. D-Mannose 6-phosphate <=> D-Fructose 6-phosphate (R00772, EC 5.3.1.8). Catalysed by mannose-6-phosphate isomerase: FTW_1298.
Step 2: D-Mannose 6-phosphate <=> D-Mannose 1-phosphate (R01818, EC 5.4.2.8). Catalysed by phosphomannomutase: FTW_0452.
Step 3: D-Mannose 1-phosphate <=> GDP-mannose. GTP + D-Mannose 1-phosphate <=> Diphosphate + GDP-mannose (R00885, EC 2.7.7.13). Catalysed by mannose-1-phosphate guanylyltransferase: FTW_0453.

Reaction sequence 4:
Step 1: alpha-D-Galactose => alpha-D-Galactose 1-phosphate. ATP + alpha-D-Galactose <=> ADP + alpha-D-Galactose 1-phosphate (R01092, EC 2.7.1.6). Catalysed by galactokinase: galK (FTW_0622).
Step 2: alpha-D-Galactose 1-phosphate <=> UDP-alpha-D-galactose. UDP-glucose + alpha-D-Galactose 1-phosphate <=> D-Glucose 1-phosphate + UDP-alpha-D-galactose (R00955, EC 2.7.7.12). Catalysed by UDPglucose--hexose-1-phosphate uridylyltransferase: galT (FTW_0623).

Further reactions:
* 1,6-Anhydro-N-acetyl-beta-muramate => N-Acetylmuramic acid 6-phosphate. ATP + 1,6-Anhydro-N-acetyl-beta-muramate + H2O <=> ADP + N-Acetylmuramic acid 6-phosphate (R12755, EC 2.7.1.170). Catalysed by anhydro-N-acetylmuramic acid kinase: FTW_0533.
* UDP-glucose <=> UDP-alpha-D-galactose (R00291, EC 5.1.3.2). Catalysed by UDP-glucose 4-epimerase: galE (FTW_0588).
* UDP-N-acetyl-alpha-D-glucosamine <=> UDP-N-acetyl-D-galactosamine (R00418, EC 5.1.3.7). Catalysed by UDP-N-acetylglucosamine/UDP-N-acetyl-alpha-D-glucosaminouronate 4-epimerase: wbtF (FTW_0416).
* N-Acetyl-D-glucosamine 6-phosphate => D-Glucosamine 6-phosphate. N-Acetyl-D-glucosamine 6-phosphate + H2O <=> D-Glucosamine 6-phosphate + Acetate (R02059, EC 3.5.1.25). Catalysed by N-acetylglucosamine-6-phosphate deacetylase: nagA (FTW_1211).
* Chitobiose => N-Acetyl-D-glucosamine. Chitobiose + H2O <=> 2 N-Acetyl-D-glucosamine (R00022, EC 3.2.1.52). Catalysed by beta-N-acetylhexosaminidase: FTW_0821.
* N-Acetylmuramic acid 6-phosphate <=> N-Acetyl-D-glucosamine 6-phosphate. (R)-Lactate + N-Acetyl-D-glucosamine 6-phosphate <=> N-Acetylmuramic acid 6-phosphate + H2O (R08555, EC 4.2.1.126). Catalysed by N-acetylmuramic acid 6-phosphate etherase: FTW_0797.
* alpha-D-Glucose 6-phosphate <=> beta-D-Fructose 6-phosphate (R02740, EC 5.3.1.9). Catalysed by glucose-6-phosphate isomerase: pgi (FTW_1481).
* alpha-D-Glucose 6-phosphate <=> D-Fructose 6-phosphate (R13199, EC 5.3.1.9). Catalysed by glucose-6-phosphate isomerase: pgi.
* D-Glucose 1-phosphate <=> ADP-glucose. ATP + D-Glucose 1-phosphate <=> Diphosphate + ADP-glucose (R00948, EC 2.7.7.27). Catalysed by glucose-1-phosphate adenylyltransferase: glgC (FTW_1658).
* D-Fructose => D-Fructose 6-phosphate. ATP + D-Fructose <=> ADP + D-Fructose 6-phosphate (R00760, EC 2.7.1.4). Catalysed by fructokinase: FTW_1497.

Other genes on the map:
* wbtE (FTW_0415): UDP-glucose/GDP-mannose dehydrogenase [K02474; EC 1.1.1.136, 1.1.1.-]
* wbtA (FTW_0411): NAD dependent epimerase/dehydratase family protein [K15912; EC 4.2.1.135]

The pathway described above: Amino sugar and nucleotide sugar metabolism - Francisella tularensis subsp. tularensis WY96-3418
KEGG pathway ftw00520
Class: Metabolism > Glycan biosynthesis and metabolism

Modules complete in this genome:
* UDP-Glc biosynthesis, Glc => UDP-Glc (M00549)
* UDP-Gal biosynthesis, Gal => UDP-Gal (M00554)
* UDP-GlcNAc biosynthesis, prokaryotes, Fru-6P => UDP-GlcNAc (M00909)
* UDP-MurNAc biosynthesis, Fru-6P => UDP-MurNAc (M00995)
* GDP-Man biosynthesis, Fru-6P => GDP-Man (M01000)
